Sulfur cycle - Achromobacter pestifer
KEGG pathway apes01320
Organism: Achromobacter pestifer (Prokaryotes > Bacteria > Betaproteobacteria > Achromobacter)
Derived from the reference map by orthology, which does not show that the pathway is active here.
Class: Pathway map

Sulfur is one of the six most common chemical elements CHNOPS that constitute living organisms. This map shows a biogeochemical cycle of sulfur compounds and how different microorganisms are responsible for chemical transformations under different environments including atmospheric, hydrospheric and lithospheric environments. Details of chemical reactions and responsible enzymes are shown in map00920 for Sulfur metabolism. Here chemical transformations are represented by KEGG modules, including sulfur reduction from elemental sulfur to hydrogen sulfide by sulfur-reducing bacteria and archaea, sulfide oxidation from hydrogen sulfide to elemental sulfur by sulfur-oxidizing phototrophs, sulfur oxidataion from thiosulfate to sulfate by sulfur-oxidizing chemotrophs, dissimilatory sulfate reduction by sulfate-reducing bacteria and archaea, and assimilatory sulfate reduction by both prokaryotes and eukaryotes excluding animals.

## Assimilatory sulfate reduction, sulfate => H2S (module M00176, partly present)
Step 1: Sulfate => Adenylyl sulfate. ATP + Sulfate <=> Diphosphate + Adenylyl sulfate (R00529, EC 2.7.7.4). Catalysed by sulfate adenylyltransferase subunit 1: FOC84_03845; sulfate adenylyltransferase subunit 2: cysD (FOC84_03850).
Step 2: Adenylyl sulfate => 3'-Phosphoadenylyl sulfate. Reaction R00509. No gene is listed for this step.
Step 3: 3'-Phosphoadenylyl sulfate => Sulfite. Thioredoxin + 3'-Phosphoadenylyl sulfate <=> Thioredoxin disulfide + Sulfite + Adenosine 3',5'-bisphosphate (R02021, EC 1.8.4.8). Catalysed by phosphoadenosine phosphosulfate reductase: FOC84_03855.
Step 4: Sulfite => Hydrogen sulfide. Hydrogen sulfide + 3 NADP+ + 3 H2O <=> Sulfite + 3 NADPH + 3 H+ (R00858, EC 1.8.1.2). Catalysed by sulfite reductase (NADPH) flavoprotein alpha-component: FOC84_24920; sulfite reductase (NADPH) hemoprotein beta-component: FOC84_09945.

## Further reactions
* Thiosulfate => Tetrathionate. 2 Thiosulfate + 2 Ferricytochrome c <=> Tetrathionate + 2 Ferrocytochrome c (R00029, EC 1.8.2.2). Catalysed by thiosulfate dehydrogenase: FOC84_28610.
* Thiosulfate => Sulfate. Thiosulfate + 5 H2O + 8 Ferricytochrome c <=> 2 Sulfate + 8 Ferrocytochrome c + 10 H+ (R10151). Catalysed by L-cysteine S-thiosulfotransferase: soxA (FOC84_18840); L-cysteine S-thiosulfotransferase: soxX (FOC84_18845); S-sulfosulfanyl-L-cysteine sulfohydrolase: soxB (FOC84_18855); sulfane dehydrogenase subunit SoxC: soxC (FOC84_18820); sulfur-oxidizing protein SoxY: soxY (FOC84_18830); sulfur-oxidizing protein SoxZ: soxZ (FOC84_18835); S-disulfanyl-L-cysteine oxidoreductase SoxD: FOC84_18825.
* Hydrogen sulfide => Sulfur. Hydrogen sulfide + 2 Ferricytochrome c <=> Sulfur + 2 Ferrocytochrome c + 2 H+ (R09499, EC 1.8.2.3). Catalysed by sulfide dehydrogenase [flavocytochrome c] flavoprotein chain: FOC84_18815.
* Links Tetrathionate and Thiosulfate. Tetrathionate + 2 e- <=> 2 Thiosulfate (R10150). Catalysed by tetrathionate reductase subunit A: ttrA (FOC84_00700); tetrathionate reductase subunit B: FOC84_00710; tetrathionate reductase subunit C: nrfD (FOC84_00705).

## Modules complete in this genome
* Sulfur oxidation, SOX system, thiosulfate => sulfate (M00595)
